Pathway: Metabolic pathways - Candidatus Phytoplasma solani
KEGG pathway psol01100
Organism: Candidatus Phytoplasma solani (Prokaryotes > Bacteria > Mycoplasmatota > Phytoplasma)
The steps and any description are KEGG's general ones. This genome's genes are matched to them by orthology.
Only part of this genome's gene assignments is listed here.
Class: Pathway map

Glycolysis, core module involving three-carbon compounds (module M00002, complete in this genome)
1. Glycerone phosphate <=> D-Glyceraldehyde 3-phosphate. D-Glyceraldehyde 3-phosphate <=> Glycerone phosphate (R01015, EC 5.3.1.1). Catalysed by triosephosphate isomerase (TIM): tpiA (S284_03300).
2. D-Glyceraldehyde 3-phosphate <=> 3-Phospho-D-glyceroyl phosphate. D-Glyceraldehyde 3-phosphate + Orthophosphate + NAD+ <=> 3-Phospho-D-glyceroyl phosphate + NADH + H+ (R01061, EC 1.2.1.12). Catalysed by glyceraldehyde 3-phosphate dehydrogenase (phosphorylating): gapA (S284_03340).
3. 3-Phospho-D-glyceroyl phosphate <=> 3-Phospho-D-glycerate. ATP + 3-Phospho-D-glycerate <=> ADP + 3-Phospho-D-glyceroyl phosphate (R01512, EC 2.7.2.3). Catalysed by phosphoglycerate kinase: pgk (S284_03330).
4. 3-Phospho-D-glycerate <=> 2-Phospho-D-glycerate. 2-Phospho-D-glycerate <=> 3-Phospho-D-glycerate (R01518, EC 5.4.2.12). Catalysed by 2,3-bisphosphoglycerate-independent phosphoglycerate mutase: pgm (S284_00040).
5. 2-Phospho-D-glycerate <=> Phosphoenolpyruvate. 2-Phospho-D-glycerate <=> Phosphoenolpyruvate + H2O (R00658, EC 4.2.1.11). Catalysed by enolase 1/2/3: eno (S284_00030).
6. Phosphoenolpyruvate <=> Pyruvate. ATP + Pyruvate <=> ADP + Phosphoenolpyruvate (R00200, EC 2.7.1.40). Catalysed by pyruvate kinase: pykF (S284_00050).

Phosphatidylethanolamine (PE) biosynthesis, PA => PS => PE (module M00093, complete in this genome)
1. Phosphatidate <=> CDP-diacylglycerol. CTP + Phosphatidate <=> Diphosphate + CDP-diacylglycerol (R01799, EC 2.7.7.41). Catalysed by phosphatidate cytidylyltransferase: cdsA (S284_03290).
2. CDP-diacylglycerol <=> Phosphatidylserine. CDP-diacylglycerol + L-Serine <=> CMP + Phosphatidylserine (R01800, EC 2.7.8.8). Catalysed by CDP-diacylglycerol---serine O-phosphatidyltransferase: pssA (S284_02910).
3. Phosphatidylserine <=> Phosphatidylethanolamine. Phosphatidylserine <=> Phosphatidylethanolamine + CO2 (R02055, EC 4.1.1.65). Catalysed by phosphatidylserine decarboxylase: psd (S284_02920).

Phosphate acetyltransferase-acetate kinase pathway, acetyl-CoA => acetate (module M00579, complete in this genome)
1. Acetyl-CoA <=> Acetyl phosphate. Acetyl-CoA + Orthophosphate <=> CoA + Acetyl phosphate (R00230, EC 2.3.1.8). Catalysed by putative phosphotransacetylase: pduL (S284_02810).
2. Acetyl phosphate <=> Acetate. ATP + Acetate <=> ADP + Acetyl phosphate (R00315, EC 2.7.2.1). Catalysed by acetate kinase: ackA (S284_00930).

Glycolysis (Embden-Meyerhof pathway), glucose => pyruvate (module M00001, partly present)
1. alpha-D-Glucose <=> alpha-D-Glucose 6-phosphate. Reaction R01786 or R02189 or R09085.
2. alpha-D-Glucose 6-phosphate <=> D-Fructose 6-phosphate (R13199, EC 5.3.1.9). Catalysed by glucose-6-phosphate isomerase: pgi (S284_03820).
3. D-Fructose 6-phosphate <=> D-Fructose 1,6-bisphosphate. ATP + D-Fructose 6-phosphate <=> ADP + D-Fructose 1,6-bisphosphate (R00756, EC 2.7.1.11). Catalysed by 6-phosphofructokinase 1: pfkA (S284_03840).
4. D-Fructose 1,6-bisphosphate <=> Glycerone phosphate + D-Glyceraldehyde 3-phosphate (R01068, EC 4.1.2.13). Catalysed by fructose-bisphosphate aldolase, class II: fba (S284_03320).
5. Glycerone phosphate <=> D-Glyceraldehyde 3-phosphate. Reaction R01015 (tpiA), as in step 1 of module M00002.
6. D-Glyceraldehyde 3-phosphate <=> 3-Phospho-D-glyceroyl phosphate. Reaction R01061 (gapA), as in step 2 of module M00002.
7. 3-Phospho-D-glyceroyl phosphate <=> 3-Phospho-D-glycerate. Reaction R01512 (pgk), as in step 3 of module M00002.
8. 3-Phospho-D-glycerate <=> 2-Phospho-D-glycerate. Reaction R01518 (pgm), as in step 4 of module M00002.
9. 2-Phospho-D-glycerate <=> Phosphoenolpyruvate. Reaction R00658 (eno), as in step 5 of module M00002.
10. Phosphoenolpyruvate <=> Pyruvate. Reaction R00200 (pykF), as in step 6 of module M00002.

Deoxyribonucleotide biosynthesis, ADP/GDP/CDP/UDP => dATP/dGTP/dCTP/dUTP (module M00053, partly present)
1. ADP <=> dADP. dADP + Thioredoxin disulfide + H2O <=> Thioredoxin + ADP (R02017, EC 1.17.4.1). Catalysed by ribonucleoside-diphosphate reductase alpha chain: nrdA (S284_03170); ribonucleoside-diphosphate reductase beta chain: nrdF (S284_02460).
2. dADP <=> dATP. Reaction R01137.
3. New starting compound: GDP <=> dGDP. dGDP + Thioredoxin disulfide + H2O <=> GDP + Thioredoxin (R02019, EC 1.17.4.1). Catalysed by ribonucleoside-diphosphate reductase alpha chain: nrdA; ribonucleoside-diphosphate reductase beta chain: nrdF.
4. dGDP <=> dGTP. Reaction R01857.
5. New starting compound: CDP <=> dCDP. dCDP + Thioredoxin disulfide + H2O <=> Thioredoxin + CDP (R02024, EC 1.17.4.1). Catalysed by ribonucleoside-diphosphate reductase alpha chain: nrdA; ribonucleoside-diphosphate reductase beta chain: nrdF.
6. dCDP <=> dCTP. Reaction R02326.
7. New starting compound: UDP <=> dUDP. dUDP + Thioredoxin disulfide + H2O <=> Thioredoxin + UDP (R02018, EC 1.17.4.1). Catalysed by ribonucleoside-diphosphate reductase alpha chain: nrdA; ribonucleoside-diphosphate reductase beta chain: nrdF.
8. dUDP <=> dUTP. Reaction R02331.

Pyrimidine deoxyribonucleotide biosynthesis, UDP => dTTP (module M00938, partly present)
1. UDP <=> dUDP. Reaction R02018 (nrdA, nrdF), as in step 7 of module M00053.
2. dUDP <=> dUTP. Reaction R02331.
3. dUTP <=> dUMP. dUTP + H2O <=> dUMP + Diphosphate (R02100, EC 3.6.1.23). Catalysed by dUTP diphosphatase: dut (S284_04880).
4. dUMP <=> dTMP. dUMP + 5,10-Methylenetetrahydrofolate <=> Dihydrofolate + dTMP (R02101, EC 2.1.1.45). Catalysed by thymidylate synthase: thyA (S284_03480).
5. dTMP <=> dTDP. ATP + dTMP <=> ADP + dTDP (R02094, EC 2.7.4.9). Catalysed by dTMP kinase: tmk1 (S284_00590), tmk2 (S284_01060), tmk3 (S284_02410).
6. dTDP <=> dTTP. Reaction R02093.

Pyrimidine ribonucleotide biosynthesis, UMP => UDP/UTP,CDP/CTP (module M00052, partly present)
1. UMP <=> UDP. ATP + UMP <=> ADP + UDP (R00158, EC 2.7.4.22). Catalysed by uridylate kinase: pyrH (S284_04910).
2. UDP <=> UTP. Reaction R00156.
3. UTP <=> CTP. ATP + UTP + Ammonia <=> ADP + Orthophosphate + CTP (R00571, EC 6.3.4.2). Catalysed by CTP synthase: pyrG (S284_02930). Alternatively: ATP + UTP + L-Glutamine + H2O <=> ADP + Orthophosphate + CTP + L-Glutamate (R00573, EC 6.3.4.2). Catalysed by CTP synthase: pyrG.
4. CTP <=> CDP. Reaction R00570.

Further reactions
D-Erythrose 4-phosphate + Glycerone phosphate <=> Sedoheptulose 1,7-bisphosphate. Sedoheptulose 1,7-bisphosphate <=> Glycerone phosphate + D-Erythrose 4-phosphate (R01829, EC 4.1.2.13). Catalysed by fructose-bisphosphate aldolase, class II: fba.
Dihydrofolate <=> Tetrahydrofolate. Tetrahydrofolate + NAD+ <=> Dihydrofolate + NADH + H+ (R00936, EC 1.5.1.3). Catalysed by dihydrofolate reductase: folA (S284_03470).
Dihydrofolate <=> Tetrahydrofolate. Tetrahydrofolate + NADP+ <=> Dihydrofolate + NADPH + H+ (R00939, EC 1.5.1.3). Catalysed by dihydrofolate reductase: folA.
Glycine <=> L-Serine. 5,10-Methylenetetrahydrofolate + Glycine + H2O <=> Tetrahydrofolate + L-Serine (R00945, EC 2.1.2.1). Catalysed by glycine hydroxymethyltransferase: glyA (S284_03240).
alpha-D-Glucose 6-phosphate <=> beta-D-Glucose 6-phosphate (R02739, EC 5.3.1.9). Catalysed by glucose-6-phosphate isomerase: pgi.
L-Glutamate <=> L-Glutamyl-tRNA(Glu). tRNA(Glu) + L-Glutamate + ATP <=> L-Glutamyl-tRNA(Glu) + Diphosphate + AMP (R05578, EC 6.1.1.24). Catalysed by nondiscriminating glutamyl-tRNA synthetase: gltX (S284_03990).
Glycine <=> Ammonia. Glycine + Tetrahydrofolate + NAD+ <=> 5,10-Methylenetetrahydrofolate + Ammonia + CO2 + NADH + H+ (R01221, EC 1.4.1.27). Catalysed by dihydrolipoyl dehydrogenase: lpd (S284_00510).
Riboflavin <=> FMN. ATP + Riboflavin <=> ADP + FMN (R00549, EC 2.7.1.26). Catalysed by riboflavin kinase / FMN adenylyltransferase: ribF (S284_03750).
FMN <=> FAD. ATP + FMN <=> Diphosphate + FAD (R00161, EC 2.7.7.2). Catalysed by riboflavin kinase / FMN adenylyltransferase: ribF.
Adenylyl-[sulfur-carrier protein] <=> Thiocarboxy-[sulfur-carrier protein]. [Enzyme]-S-sulfanylcysteine + Adenylyl-[sulfur-carrier protein] + Reduced acceptor <=> AMP + Thiocarboxy-[sulfur-carrier protein] + [Enzyme]-cysteine + Acceptor (R07461, EC 2.8.1.4). Catalysed by tRNA uracil 4-sulfurtransferase: thiI (S284_03130).
N-Succinyl-LL-2,6-diaminoheptanedioate <=> LL-2,6-Diaminoheptanedioate. N-Succinyl-LL-2,6-diaminoheptanedioate + H2O <=> Succinate + LL-2,6-Diaminoheptanedioate (R02734, EC 3.5.1.18). Catalysed by succinyl-diaminopimelate desuccinylase: S284_03490.
Deamino-NAD+ <=> NAD+. ATP + Deamino-NAD+ + L-Glutamine + H2O <=> AMP + Diphosphate + NAD+ + L-Glutamate (R00257, EC 6.3.5.1). Catalysed by NAD+ synthase (glutamine-hydrolysing): nadE (S284_02970).
Enzyme N6-(dihydrolipoyl)lysine <=> Enzyme N6-(lipoyl)lysine. Enzyme N6-(dihydrolipoyl)lysine + NAD+ <=> Enzyme N6-(lipoyl)lysine + NADH + H+ (R07618, EC 1.8.1.4). Catalysed by dihydrolipoyl dehydrogenase: lpd.
Anthraniloyl-CoA <=> 2-Methylquinolin-4-ol. Anthraniloyl-CoA + 2 Malonyl-CoA <=> 2-Methylquinolin-4-ol + 3 CO2 + 3 CoA (R12049, EC 2.3.1.-). Catalysed by acyl carrier protein: acpP (S284_05090).
Thiamin monophosphate <=> Thiamine. Thiamin monophosphate + H2O <=> Thiamine + Orthophosphate (R02135, EC 3.1.3.100). Catalysed by ribosome biogenesis GTPase / thiamine phosphate phosphatase: engC (S284_03540).
AMP <=> ADP. ATP + AMP <=> 2 ADP (R00127, EC 2.7.4.3). Catalysed by adenylate kinase: adk (S284_01580).
GMP <=> GDP. ATP + GMP <=> ADP + GDP (R00332, EC 2.7.4.8). Catalysed by guanylate kinase: gmk (S284_05070).
Dihydrolipoylprotein <=> Lipoylprotein. Dihydrolipoylprotein + NAD+ <=> Lipoylprotein + NADH + H+ (R03815, EC 1.8.1.4). Catalysed by dihydrolipoyl dehydrogenase: lpd.
1-Acyl-sn-glycerol 3-phosphate <=> Phosphatidate. Phosphatidate + CoA <=> 1-Acyl-sn-glycerol 3-phosphate + Acyl-CoA (R02241, EC 2.3.1.51). Catalysed by 1-acyl-sn-glycerol-3-phosphate acyltransferase: plsC (S284_03460).
2-Oxoadipate <=> Glutaryl-CoA. 2-Oxoadipate + CoA + NAD+ <=> Glutaryl-CoA + CO2 + NADH + H+ (R01933, EC 1.2.1.-). Catalysed by dihydrolipoyl dehydrogenase: lpd.
Octanoic acid <=> [Lipoyl-carrier protein E2]-N6-octanoyl-L-lysine. ATP + Octanoic acid + Lipoyl-carrier protein E2 <=> [Lipoyl-carrier protein E2]-N6-octanoyl-L-lysine + AMP + Diphosphate (R12429, EC 6.3.1.20). Catalysed by lipoate---protein ligase: lplA (S284_03640).
CoA <=> Acyl-carrier protein. CoA + Apo-[acyl-carrier protein] <=> Adenosine 3',5'-bisphosphate + Acyl-carrier protein (R01625, EC 2.7.8.7). Catalysed by holo-[acyl-carrier protein] synthase: acpS (S284_02280).
Propanoyl-CoA <=> Propanoyl phosphate. Propanoyl-CoA + Orthophosphate <=> Propanoyl phosphate + CoA (R00921, EC 2.3.1.8). Catalysed by putative phosphotransacetylase: pduL.
Pyruvate <=> Acetyl-CoA. Pyruvate + CoA + NAD+ <=> Acetyl-CoA + CO2 + NADH + H+ (R00209, EC 1.2.1.104). Catalysed by pyruvate dehydrogenase E1 component subunit alpha: acoA (S284_00480); pyruvate dehydrogenase E1 component subunit beta: acoB (S284_00490); dihydrolipoyl dehydrogenase: lpd; pyruvate dehydrogenase E2 component (dihydrolipoyllysine-residue acetyltransferase): aceF (S284_00500).
Phosphoenolpyruvate <=> Pyruvate. Nucleoside triphosphate + Pyruvate <=> NDP + Phosphoenolpyruvate (R02320, EC 2.7.1.40). Catalysed by pyruvate kinase: pykF.
2-Oxoglutarate <=> Succinyl-CoA. 2-Oxoglutarate + CoA + NAD+ <=> Succinyl-CoA + CO2 + NADH + H+ (R08549, EC 1.2.1.105). Catalysed by dihydrolipoyl dehydrogenase: lpd.
GTP <=> Guanosine 3'-diphosphate 5'-triphosphate. ATP + GTP <=> AMP + Guanosine 3'-diphosphate 5'-triphosphate (R00429, EC 2.7.6.5). Catalysed by GTP diphosphokinase / guanosine-3',5'-bis(diphosphate) 3'-diphosphatase: spoT (S284_02990).
Guanosine 3',5'-bis(diphosphate) <=> GDP. Guanosine 3',5'-bis(diphosphate) + H2O <=> GDP + Diphosphate (R00336, EC 3.1.7.2). Catalysed by GTP diphosphokinase / guanosine-3',5'-bis(diphosphate) 3'-diphosphatase: spoT.
GDP <=> GTP. GTP + Pyruvate <=> GDP + Phosphoenolpyruvate (R00430, EC 2.7.1.40). Catalysed by pyruvate kinase: pykF.
Dihydrofolate <=> Folate. Dihydrofolate + NAD+ <=> Folate + NADH + H+ (R02235, EC 1.5.1.3). Catalysed by dihydrofolate reductase: folA.
Folate <=> Tetrahydrofolate. Tetrahydrofolate + 2 NAD+ <=> Folate + 2 NADH + 2 H+ (R00937, EC 1.5.1.3). Catalysed by dihydrofolate reductase: folA.
Folate <=> Tetrahydrofolate. Tetrahydrofolate + 2 NADP+ <=> Folate + 2 NADPH + 2 H+ (R00940, EC 1.5.1.3). Catalysed by dihydrofolate reductase: folA.
Dihydrofolate <=> Folate. Dihydrofolate + NADP+ <=> Folate + NADPH + H+ (R02236, EC 1.5.1.3). Catalysed by dihydrofolate reductase: folA.
dATP <=> dADP. dATP + Pyruvate <=> dADP + Phosphoenolpyruvate (R01138, EC 2.7.1.40). Catalysed by pyruvate kinase: pykF.
dADP <=> dAMP. ATP + dAMP <=> ADP + dADP (R01547, EC 2.7.4.3). Catalysed by adenylate kinase: adk.
Dimethylallyl diphosphate <=> tRNA containing 6-isopentenyladenosine. Dimethylallyl diphosphate + tRNA adenine <=> Diphosphate + tRNA containing 6-isopentenyladenosine (R01122, EC 2.5.1.75). Catalysed by tRNA dimethylallyltransferase: miaA (S284_04800).
D-Fructose 1-phosphate <=> Glycerone phosphate. D-Fructose 1-phosphate <=> Glycerone phosphate + D-Glyceraldehyde (R02568, EC 4.1.2.13). Catalysed by fructose-bisphosphate aldolase, class II: fba.
CDP <=> CMP. ATP + CMP <=> ADP + CDP (R00512, EC 2.7.4.25). Catalysed by CMP/dCMP kinase: cmk (S284_02200).
dUDP <=> dUMP. ATP + dUMP <=> ADP + dUDP (R02098, EC 2.7.4.9). Catalysed by dTMP kinase: tmk1, tmk2, tmk3.
L-Serine <=> 5,10-Methylenetetrahydromethanopterin. L-Serine + 5,6,7,8-Tetrahydromethanopterin <=> 5,10-Methylenetetrahydromethanopterin + Glycine + H2O (R09099, EC 2.1.2.1). Catalysed by glycine hydroxymethyltransferase: glyA.
Thiamin diphosphate <=> Thiamin monophosphate. Thiamin diphosphate + H2O <=> Thiamin monophosphate + Orthophosphate (R00615, EC 3.6.1.-). Catalysed by ribosome biogenesis GTPase / thiamine phosphate phosphatase: engC.
Thiamin diphosphate <=> Thiamin triphosphate. Thiamin diphosphate + ADP <=> Thiamin triphosphate + AMP (R11319, EC 2.7.4.3). Catalysed by adenylate kinase: adk.
dGDP <=> dGTP. dGTP + Pyruvate <=> dGDP + Phosphoenolpyruvate (R01858, EC 2.7.1.40). Catalysed by pyruvate kinase: pykF.
dGDP <=> dGMP. ATP + dGMP <=> ADP + dGDP (R02090, EC 2.7.4.8). Catalysed by guanylate kinase: gmk.
dCDP <=> dCMP. ATP + dCMP <=> ADP + dCDP (R01665, EC 2.7.4.25). Catalysed by CMP/dCMP kinase: cmk.
Thymidine <=> dTMP. ATP + Thymidine <=> ADP + dTMP (R01567, EC 2.7.1.21). Catalysed by thymidine kinase: tdk (S284_04250).
Tetrahydrobiopterin <=> 7,8-Dihydrobiopterin. Tetrahydrobiopterin + NADP+ <=> 7,8-Dihydrobiopterin + NADPH + H+ (R11765, EC 1.5.1.3). Catalysed by dihydrofolate reductase: folA.
Propanoate <=> Propanoyl phosphate. ATP + Propanoate <=> ADP + Propanoyl phosphate (R01353, EC 2.7.2.1). Catalysed by acetate kinase: ackA.
D-Tagatose 6-phosphate <=> D-Tagatose 1,6-bisphosphate. D-Tagatose 6-phosphate + ATP <=> D-Tagatose 1,6-bisphosphate + ADP (R03236, EC 2.7.1.11). Catalysed by 6-phosphofructokinase 1: pfkA.
D-Tagatose 6-phosphate <=> D-Tagatose 1,6-bisphosphate. CTP + D-Tagatose 6-phosphate <=> CDP + D-Tagatose 1,6-bisphosphate (R03237, EC 2.7.1.11). Catalysed by 6-phosphofructokinase 1: pfkA.
D-Tagatose 6-phosphate <=> D-Tagatose 1,6-bisphosphate. UTP + D-Tagatose 6-phosphate <=> UDP + D-Tagatose 1,6-bisphosphate (R03238, EC 2.7.1.11). Catalysed by 6-phosphofructokinase 1: pfkA.
D-Tagatose 6-phosphate <=> D-Tagatose 1,6-bisphosphate. ITP + D-Tagatose 6-phosphate <=> IDP + D-Tagatose 1,6-bisphosphate (R03239, EC 2.7.1.11). Catalysed by 6-phosphofructokinase 1: pfkA.
3'-Phosphoadenylyl sulfate <=> Adenylyl sulfate. 3'-Phosphoadenylyl sulfate + H2O <=> Adenylyl sulfate + Orthophosphate (R00508, EC 3.1.3.7). Catalysed by bifunctional oligoribonuclease and PAP phosphatase NrnA: S284_02070.
sn-Glycerol 3-phosphate <=> Glycerone phosphate. sn-Glycerol 3-phosphate + NAD+ <=> Glycerone phosphate + NADH + H+ (R00842, EC 1.1.1.94). Catalysed by glycerol-3-phosphate dehydrogenase (NAD(P)+): gpsA (S284_04380).
sn-Glycerol 3-phosphate <=> Glycerone phosphate. sn-Glycerol 3-phosphate + NADP+ <=> Glycerone phosphate + NADPH + H+ (R00844, EC 1.1.1.94). Catalysed by glycerol-3-phosphate dehydrogenase (NAD(P)+): gpsA.
sn-Glycerol 3-phosphate <=> 1-Acyl-sn-glycerol 3-phosphate. Acyl phosphate + sn-Glycerol 3-phosphate <=> 1-Acyl-sn-glycerol 3-phosphate + Orthophosphate (R12241, EC 2.3.1.275). Catalysed by acyl phosphate:glycerol-3-phosphate acyltransferase: plsY (S284_04460).
1,2-Diacyl-sn-glycerol <=> 1,2-Diacyl-3-alpha-D-glucosyl-sn-glycerol. UDP-glucose + 1,2-Diacyl-sn-glycerol <=> UDP + 1,2-Diacyl-3-alpha-D-glucosyl-sn-glycerol (R10850, EC 2.4.1.337). Catalysed by 1,2-diacylglycerol 3-alpha-glucosyltransferase: rfaG (S284_02790).
CDP-diacylglycerol <=> Phosphatidylglycerophosphate. CDP-diacylglycerol + sn-Glycerol 3-phosphate <=> CMP + Phosphatidylglycerophosphate (R01801, EC 2.7.8.5). Catalysed by CDP-diacylglycerol---glycerol-3-phosphate 3-phosphatidyltransferase: pgsA (S284_02140).
Phosphatidylglycerophosphate <=> Phosphatidylglycerol. Phosphatidylglycerophosphate + H2O <=> Phosphatidylglycerol + Orthophosphate (R02029, EC 3.1.3.27). Catalysed by phosphatidylglycerophosphatase: S284_03400.
D-Glucose 6-phosphate <=> D-Fructose 6-phosphate (R00771, EC 5.3.1.9). Catalysed by glucose-6-phosphate isomerase: pgi.
Cys-Gly <=> Glycine + L-Cysteine. Cys-Gly + H2O <=> L-Cysteine + Glycine (R00899, EC 3.4.11.1). Catalysed by leucyl aminopeptidase: pepA (S284_02440).
R-S-Cysteinylglycine <=> S-Substituted L-cysteine. R-S-Cysteinylglycine + H2O <=> S-Substituted L-cysteine + Glycine (R04951, EC 3.4.11.1). Catalysed by leucyl aminopeptidase: pepA.
Deoxyuridine <=> dUMP. ATP + Deoxyuridine <=> ADP + dUMP (R02099, EC 2.7.1.21). Catalysed by thymidine kinase: tdk.
beta-D-Fructose 6-phosphate <=> alpha-D-Glucose 6-phosphate. alpha-D-Glucose 6-phosphate <=> beta-D-Fructose 6-phosphate (R02740, EC 5.3.1.9). Catalysed by glucose-6-phosphate isomerase: pgi.
2',3'-Cyclic AMP <=> 3'-AMP. 2',3'-Cyclic AMP + H2O <=> 3'-AMP (R03537, EC 3.1.4.16). Catalysed by 2',3'-cyclic-nucleotide 2'-phosphodiesterase: S284_04790.
2',3'-Cyclic UMP <=> 3'-UMP. 2',3'-Cyclic UMP + H2O <=> 3'-UMP (R03538, EC 3.1.4.16). Catalysed by 2',3'-cyclic-nucleotide 2'-phosphodiesterase: S284_04790.
L-Selenocysteine <=> L-Alanine + Hydrogen selenide. L-Selenocysteine + Reduced acceptor <=> Hydrogen selenide + L-Alanine + Acceptor (R03599, EC 4.4.1.16). Catalysed by cysteine desulfurase / selenocysteine lyase: S284_04180.
Glutaminyl-tRNA <=> L-Glutamine. ATP + L-Glutamine + tRNA(Gln) <=> AMP + Diphosphate + Glutaminyl-tRNA (R03652, EC 6.1.1.18). Catalysed by glutaminyl-tRNA synthetase: glnS (S284_00870).
L-Glutamyl-tRNA(Gln) <=> L-Glutamate. ATP + L-Glutamate + tRNA(Gln) <=> AMP + Diphosphate + L-Glutamyl-tRNA(Gln) (R03651, EC 6.1.1.24). Catalysed by nondiscriminating glutamyl-tRNA synthetase: gltX.
2',3'-Cyclic CMP <=> 3'-CMP. 2',3'-Cyclic CMP + H2O <=> 3'-CMP (R03929, EC 3.1.4.16). Catalysed by 2',3'-cyclic-nucleotide 2'-phosphodiesterase: S284_04790.
L-Selenomethionine <=> Selenomethionyl-tRNA(Met). ATP + L-Selenomethionine + tRNA(Met) <=> AMP + Diphosphate + Selenomethionyl-tRNA(Met) (R04773, EC 6.1.1.10). Catalysed by methionyl-tRNA synthetase: metG (S284_03510).
2',3'-Cyclic GMP <=> Guanosine 3'-phosphate. 2',3'-Cyclic GMP + H2O <=> Guanosine 3'-phosphate (R05135, EC 3.1.4.16). Catalysed by 2',3'-cyclic-nucleotide 2'-phosphodiesterase: S284_04790.
(R)-Lipoate <=> Lipoyl-AMP. ATP + (R)-Lipoate <=> Diphosphate + Lipoyl-AMP (R07770, EC 6.3.1.20). Catalysed by lipoate---protein ligase: lplA.
(R)-Lipoate <=> Enzyme N6-(lipoyl)lysine. ATP + (R)-Lipoate + [Lipoyl-carrier protein]-L-lysine <=> Protein N6-(lipoyl)lysine + AMP + Diphosphate (R11143, EC 6.3.1.20). Catalysed by lipoate---protein ligase: lplA.
Acyl-[acyl-carrier protein] <=> Acyl phosphate. Acyl-[acyl-carrier protein] + Orthophosphate <=> Acyl phosphate + Acyl-carrier protein (R12240, EC 2.3.1.274). Catalysed by phosphate acyltransferase: plsX (S284_00550).
(R)-Lipoate <=> Lipoylprotein. ATP + (R)-Lipoate + Glycine cleavage system H <=> Lipoylprotein + AMP + Diphosphate (R12433, EC 6.3.1.20). Catalysed by lipoate---protein ligase: lplA.
Dihydrolipoate <=> Dihydrolipoyl-AMP. ATP + Dihydrolipoate <=> Dihydrolipoyl-AMP + Diphosphate (R12434). Catalysed by lipoate---protein ligase: lplA.

Modules complete in this genome
Glycolysis, core module involving three-carbon compounds (M00002)
Phosphate acetyltransferase-acetate kinase pathway, acetyl-CoA => acetate (M00579)
Pyruvate oxidation, pyruvate => acetyl-CoA (M00307)
Phosphatidylethanolamine (PE) biosynthesis, PA => PS => PE (M00093)
